One subsystem of output_orthofinder_from_ec042 (PaulineGHG/aucomana), a genome-scale metabolic model of an organism or community that the file does not name: 3 reactions and 4 genes.

1. phosphomethylpyrimidine kinase
   4-amino-2-methyl-5-(phosphooxymethyl)pyrimidine + ATP -> 4-amino-2-methyl-5-(diphosphooxymethyl)pyrimidine + ADP  (cytosol)
   Genes: UTI89_C2377

2. thiamine-phosphate pyrophosphorylase
   4-methyl-5-(2-phosphooxyethyl)thiazole + 4-amino-2-methyl-5-(diphosphooxymethyl)pyrimidine + H+ -> thiamine phosphate + diphosphate  (cytosol)
   Genes: UTI89_C3826

3. 4-methyl-5(b-hydroxyethyl)-thiazole monophosphate biosynthesis protein
   ATP + 5-(2-hydroxyethyl)-4-methylthiazole -> H+ + ADP + 4-methyl-5-(2-phosphooxyethyl)thiazole  (cytosol)
   Genes: (UTI89_C0447) or (UTI89_C2378)

Genes: UTI89_C2377, UTI89_C3826, UTI89_C0447, UTI89_C2378

Subsystem: thiamine salvage IV (yeast)